One subsystem of Model Exported from COBRA Toolbox (hongzhonglu/yeast_GEM_multi_omics_analysis), a genome-scale metabolic model of Saccharomyces cerevisiae S288C: 4 reactions and 2 genes.

- 3-hexaprenyl-4-hydroxybenzoic acid + 0.5 oxygen => 3-hexaprenyl-4,5-dihydroxybenzoic acid in the cytoplasm. 3-hexaprenyl-4,5-dihydroxybenzoate hydroxylase, encoded by YAH1 or ARH1.
- 4-hydroxybenzoyl-CoA + H2O => 4-hydroxybenzoate + CoA + H+ in the cytoplasm. 4-hydroxybenzoate formation, no gene assigned.
- geranylgeranyl diphosphate + isopentenyl diphosphate => diphosphate + pentaprenyl diphosphate in the cytoplasm. geranylgeranyltranstransferase, no gene assigned.
- chorismate => 4-hydroxybenzoate + pyruvate in the cytoplasm. chorismate pyruvate lyase, no gene assigned.

Subsystem: Ubiquinone and other terpenoid-quinone biosynthesis